KpSC_pan_metabolic_model_v2 (lazzarigioele/paper_gempipe): Naphthalene degradation
Organism: Klebsiella pneumoniae subsp. pneumoniae MGH 78578
3 reactions and 1 gene.
The model file names no subsystems; reactions are grouped by the subsystem or pathway that their identifiers have in BiGG, VMH, KEGG or MetaCyc, so a group may be only a fragment of its pathway.

reaction | equation | compartment | EC | gene rule | PMID
3MSCH: 3-Methylsalicylate hydroxylase | H+ + 3-Methylsalicylate + NADH + O2 <=> 3-Methylcatechol + CO2 + H2O + NAD+ | cytosol | - | Klebsiella_variicola_INF154_01618 | -
4HMSCOR: 4-Hydroxymethylsalicylate oxidoreductase | 4-Hydroxymethylsalicylate + H+ + NADH + O2 => 4-Hydroxymethylcatechol + CO2 + H2O + NAD+ | cytosol | - | Klebsiella_variicola_INF154_01618 | -
4MSCOR: 4-Methylsalicylate oxidoreductase | 4-Methylsalicylate + H+ + NADH + O2 => 4-Methylcatechol + CO2 + H2O + NAD+ | cytosol | - | Klebsiella_variicola_INF154_01618 | -